model_synecho (BioSystemsUM/biomeneco): Starch and sucrose metabolism
Organism: an organism or community that the file does not name
12 reactions and 16 genes.

1. Starch + n H2O <=> (n+1) Maltodextrin (R11261__cytop), EC 3.2.1.68
   H2O + Starch <-> Maltodextrin  (cytoplasmic)
   Genes: WP_010871328.1 or WP_010872282.1

2. H2O + UDP-glucose => 2 H+ + UMP + D-Glucose 1-phosphate (R00287__cytop), EC 3.6.1.9
   H2O + UDP-glucose -> D-Glucose 1-phosphate + UMP + 2 H+  (cytoplasmic)
   Genes: WP_010873046.1

3. D-Glucose 1-phosphate <=> D-Glucose 6-phosphate (R08639__cytop), EC 5.4.2.2, 5.4.2.5
   D-Glucose 1-phosphate <-> D-Glucose 6-phosphate  (cytoplasmic)
   Genes: WP_010874179.1 or WP_041426079.1

4. ATP + D-Glucose <=> ADP + D-Glucose 6-phosphate (R00299__cytop), EC 2.7.1.1, 2.7.1.2
   D-Glucose + ATP <-> ADP + D-Glucose 6-phosphate + H+  (cytoplasmic)
   Genes: WP_010873261.1 or WP_010873839.1

5. ATP + D-Glucose 1-phosphate => Diphosphate + ADP-glucose (R00948__cytop), EC 2.7.7.27
   D-Glucose 1-phosphate + ATP + H+ -> Diphosphate + ADP-glucose  (cytoplasmic)
   Genes: WP_020861884.1

6. CTP + D-Glucose 1-phosphate <=> Diphosphate + CDP-glucose (R00956__cytop), EC 2.7.7.33
   CTP + D-Glucose 1-phosphate + H+ <-> Diphosphate + CDP-glucose  (cytoplasmic)
   Genes: WP_010871531.1

7. ATP + D-Fructose <=> ADP + D-Fructose 6-phosphate (R00760__cytop), EC 2.7.1.1, 2.7.1.4
   D-Fructose + ATP + H+ <-> ADP + D-Fructose 6-phosphate  (cytoplasmic)
   Genes: WP_010872191.1

8. Cellodextrin <=> Cellobiose (R11308__cytop), EC 3.2.1.91, 3.2.1.4
   Cellodextrin <-> Cellobiose  (cytoplasmic)
   Genes: WP_010873674.1

9. Sucrose 6'-phosphate + H2O => Sucrose + Orthophosphate (R00805__cytop), EC 3.1.3.24
   Sucrose 6'-phosphate + H2O -> Orthophosphate + Sucrose  (cytoplasmic)
   Genes: WP_010873040.1

10. UDP-glucose + D-Fructose <=> UDP + Sucrose (R00806__cytop), EC 2.4.1.13
   D-Fructose + UDP-glucose <-> UDP + H+ + Sucrose  (cytoplasmic)
   Genes: WP_010874006.1

11. Starch + Orthophosphate => Amylose + D-Glucose 1-phosphate (R02111__cytop), EC 2.4.1.1
   Orthophosphate + Starch -> Amylose + D-Glucose 1-phosphate  (cytoplasmic)
   Genes: WP_020861619.1 or WP_010872181.1

12. Amylose + n D-Glucose => n Maltose (R05196__cytop), EC 2.4.1.25
   Amylose + D-Glucose -> Maltose  (cytoplasmic)
   Genes: WP_010871430.1

Genes: WP_010871328.1, WP_010872282.1, WP_010873046.1, WP_010872191.1, WP_010874179.1, WP_041426079.1, WP_010873674.1, WP_010873261.1, WP_010873839.1, WP_010873040.1, WP_020861884.1, WP_010871531.1, WP_020861619.1, WP_010872181.1, WP_010874006.1, WP_010871430.1